One subsystem of AGORA2 Veillonella sp oral taxon 158 str F0412, a genome-scale metabolic model of Veillonella sp oral taxon 158 str F0412, version 2.01: 88 reactions and 4 genes.

- ATP + Coenzyme A + tetradecanoate (n-C14:0) → AMP + Diphosphate + Tetradecanoyl-CoA (n-C14:0CoA) in the cytosol. Fatty-Acid- Coenzyme A Ligase (Tetradecanoate) (EC 6.2.1.3), encoded by Veillonella_sp_oral_taxon_158_str_F0412__.RAST.CDS.1904.
- ATP + Coenzyme A + Hexadecanoate (n-C16:0) → AMP + Palmitoyl-CoA (n-C16:0CoA) + Diphosphate in the cytosol. C160 Fatty Acid Activation (EC 6.2.1.3), encoded by Veillonella_sp_oral_taxon_158_str_F0412__.RAST.CDS.1904.
- ATP + Coenzyme A + Hexadecenoate (n-C16:1) ⇌ AMP + Hexadecenoyl-CoA (n-C16:1CoA) + Diphosphate in the cytosol. Fatty-Acid- Coenzyme A Ligase (Hexadecenoate), encoded by Veillonella_sp_oral_taxon_158_str_F0412__.RAST.CDS.1904.
- ATP + Coenzyme A + octadecanoate (n-C18:0) → AMP + Diphosphate + Stearoyl-CoA (n-C18:0CoA) in the cytosol. C180 Fatty Acid Activation (EC 6.2.1.3), encoded by Veillonella_sp_oral_taxon_158_str_F0412__.RAST.CDS.1904.
- ATP + Coenzyme A + octadecenoate (n-C18:1) → AMP + Octadecenoyl-CoA (n-C18:1CoA) + Diphosphate in the cytosol. C181 Fatty Acid Activation (EC 6.2.1.3), encoded by Veillonella_sp_oral_taxon_158_str_F0412__.RAST.CDS.1904.
- ATP + Coenzyme A + Fatty acid (Anteiso-C15:0) ⇌ fa4coa,Anteiso-C15:0 CoA Anteisopentadecanoyl-CoA + AMP + Diphosphate in the cytosol. fatty-acid--CoA ligase (ANTEISO15) (EC 6.2.1.3), encoded by Veillonella_sp_oral_taxon_158_str_F0412__.RAST.CDS.1904.
- ATP + Coenzyme A + Fatty acid (Anteiso-C17:0) ⇌ fa12coa,Anteiso-C17:0 CoA Anteisoheptadecanoyl-CoA + AMP + Diphosphate in the cytosol. fatty-acid--CoA ligase (ANTEISO17) (EC 6.2.1.3), encoded by Veillonella_sp_oral_taxon_158_str_F0412__.RAST.CDS.1904.
- ATP + Coenzyme A + Fatty acid (Iso-C14:0) ⇌ AMP + fa1coa,Iso-C14:0 CoA Isotetradecanoyl-CoA + Diphosphate in the cytosol. fatty-acid--CoA ligase (ISO14) (EC 6.2.1.3), encoded by Veillonella_sp_oral_taxon_158_str_F0412__.RAST.CDS.1904.
- ATP + Coenzyme A + Fatty acid (Iso-C15:0) ⇌ AMP + fa3coa,Iso-C15:0 CoA Isopentadecanoyl-CoA + Diphosphate in the cytosol. fatty-acid--CoA ligase (ISO15) (EC 6.2.1.3), encoded by Veillonella_sp_oral_taxon_158_str_F0412__.RAST.CDS.1904.
- ATP + Coenzyme A + Fatty acid (iso-C16:0) ⇌ AMP + fa6coa,Iso-C16:0 CoA Isohexadecanoyl-CoA + Diphosphate in the cytosol. fatty-acid--CoA ligase (ISO16) (EC 6.2.1.3), encoded by Veillonella_sp_oral_taxon_158_str_F0412__.RAST.CDS.1904.
- ATP + Coenzyme A + Fatty acid (Iso-C17:0) ⇌ AMP + fa11coa, Iso-C17:0 CoA Isoheptadecanoyl-CoA + Diphosphate in the cytosol. fatty-acid--CoA ligase (ISO17) (EC 6.2.1.3), encoded by Veillonella_sp_oral_taxon_158_str_F0412__.RAST.CDS.1904.
- 10-methyl-3-hydroxy-dodecanoyl-ACP → 10-methyl-trans-dodec-2-enoyl-ACP + Water in the cytosol. 10-methyl-3-hydroxy-dodecanoyl-ACP hydro-lyase (EC 4.2.1.59), no gene assigned.
- 10-methyl-trans-dodec-2-enoyl-ACP + proton + Nicotinamide adenine dinucleotide - reduced → 10-methyl-dodecanoyl-ACP + Nicotinamide adenine dinucleotide in the cytosol. 10-methyl-trans-dodec-2-enoyl-ACPNAD+ oxidoreductase (A-specific) (EC 1.3.1.9), no gene assigned.
- 10-methyl-dodecanoyl-ACP + proton + Malonyl-[acyl-carrier protein] → 12-methyl-3-oxo-tetra-decanoyl-ACP + acyl carrier protein + Carbon dioxide in the cytosol. 10-methyl-dodecanoyl-ACPmalonyl-[acyl-carrier-protein] C-acyltransferase (decarboxylating) (EC 2.3.1.41), encoded by Veillonella_sp_oral_taxon_158_str_F0412__.RAST.CDS.1949 and Veillonella_sp_oral_taxon_158_str_F0412__.RAST.CDS.1955.
- 12-methyl-3-oxo-tetra-decanoyl-ACP + proton + Nicotinamide adenine dinucleotide phosphate - reduced ⇌ 12-methyl-3-hydroxy-tetra-decanoyl-ACP + Nicotinamide adenine dinucleotide phosphate in the cytosol. 12-methyl-3-oxo-tetra-decanoyl-ACPNADP+ oxidoreductase (EC 1.1.1.100), encoded by Veillonella_sp_oral_taxon_158_str_F0412__.RAST.CDS.1952.
- 12-methyl-3-hydroxy-tetra-decanoyl-ACP → 12-methyl-trans-tetra-dec-2-enoyl-ACP + Water in the cytosol. 12-methyl-3-hydroxy-tetra-decanoyl-ACP hydro-lyase (EC 4.2.1.59), no gene assigned.
- 12-methyl-trans-tetra-dec-2-enoyl-ACP + proton + Nicotinamide adenine dinucleotide phosphate - reduced → 12-methyl-tetra-decanoyl-ACP + Nicotinamide adenine dinucleotide phosphate in the cytosol. 12mtmrs2eACP[c][e]:nad[c]P+ oxidoreductase (A-specific) (EC 1.3.1.10), no gene assigned.
- 12-methyl-tetra-decanoyl-ACP + proton + Malonyl-[acyl-carrier protein] → 14-methyl-3-oxo-hexa-decanoyl-ACP + acyl carrier protein + Carbon dioxide in the cytosol. 12-methyl-tetra-decanoyl-ACPmalonyl-[acyl-carrier-protein] C-acyltransferase (decarboxylating) (EC 2.3.1.41), encoded by Veillonella_sp_oral_taxon_158_str_F0412__.RAST.CDS.1955 and Veillonella_sp_oral_taxon_158_str_F0412__.RAST.CDS.1949.
- 14-methyl-3-oxo-hexa-decanoyl-ACP + proton + Nicotinamide adenine dinucleotide phosphate - reduced ⇌ 14-methyl-3-hydroxy-hexa-decanoyl-ACP + Nicotinamide adenine dinucleotide phosphate in the cytosol. 14-methyl-3-oxo-hexa-decanoyl-ACPNADP+ oxidoreductase (EC 1.1.1.100), encoded by Veillonella_sp_oral_taxon_158_str_F0412__.RAST.CDS.1952.
- 14-methyl-3-hydroxy-hexa-decanoyl-ACP → 14-methyl-trans-hexa-dec-2-enoyl-ACP + Water in the cytosol. 14-methyl-3-hydroxy-hexa-decanoyl-ACP hydro-lyase (EC 4.2.1.59), no gene assigned.
- 14-methyl-trans-hexa-dec-2-enoyl-ACP + proton + Nicotinamide adenine dinucleotide - reduced → 14-methyl-hexa-decanoyl-ACP + Nicotinamide adenine dinucleotide in the cytosol. 14-methyl-trans-hexa-dec-2-enoyl-ACPNAD+ oxidoreductase (A-specific) (EC 1.3.1.9), no gene assigned.
- acyl carrier protein + Carbon dioxide + Water + Myristoyl-ACP (n-C14:0ACP) + 2 Nicotinamide adenine dinucleotide phosphate → Dodecanoyl-ACP (n-C12:0ACP) + 3 proton + Malonyl-[acyl-carrier protein] + 2 Nicotinamide adenine dinucleotide phosphate - reduced in the cytosol. Fatty-acyl-ACP synthase (n-C14:0ACP), reversed, no gene assigned.
- Dodecanoyl-ACP (n-C12:0ACP) + proton + Malonyl-[acyl-carrier protein] → 3-Oxotetradecanoyl-[acyl-carrier protein] + acyl carrier protein + Carbon dioxide in the cytosol. 3-oxoacyl-[acyl-carrier-protein] synthase (n-C14:0) (EC 2.3.1.41), encoded by Veillonella_sp_oral_taxon_158_str_F0412__.RAST.CDS.1949 and Veillonella_sp_oral_taxon_158_str_F0412__.RAST.CDS.1955.
- 3-Oxotetradecanoyl-[acyl-carrier protein] + proton + Nicotinamide adenine dinucleotide phosphate - reduced ⇌ (R)-3-Hydroxytetradecanoyl-[acyl-carrier protein] + Nicotinamide adenine dinucleotide phosphate in the cytosol. 3-oxoacyl-[acyl-carrier-protein] reductase (n-C14:0) (EC 1.1.1.100), encoded by Veillonella_sp_oral_taxon_158_str_F0412__.RAST.CDS.1952.
- proton + Malonyl-[acyl-carrier protein] + Octanoyl-ACP (n-C8:0ACP) → 3-Oxodecanoyl-[acyl-carrier protein] + acyl carrier protein + Carbon dioxide in the cytosol. 3-oxoacyl-[acyl-carrier-protein] synthase (n-C10:0) (EC 2.3.1.41), encoded by Veillonella_sp_oral_taxon_158_str_F0412__.RAST.CDS.1949 and Veillonella_sp_oral_taxon_158_str_F0412__.RAST.CDS.1955.
- 3-Oxodecanoyl-[acyl-carrier protein] + proton + Nicotinamide adenine dinucleotide phosphate - reduced ⇌ (R)-3-Hydroxydecanoyl-[acyl-carrier protein] + Nicotinamide adenine dinucleotide phosphate in the cytosol. 3-oxoacyl-[acyl-carrier-protein] reductase (n-C10:0) (EC 1.1.1.100), encoded by Veillonella_sp_oral_taxon_158_str_F0412__.RAST.CDS.1952.
- 10-methyl-undecanoyl-ACP + proton + Malonyl-[acyl-carrier protein] → 12-methyl-3-oxo-tridecanoyl-ACP + acyl carrier protein + Carbon dioxide in the cytosol. 10-methyl-undecanoyl-ACPmalonyl-[acyl-carrier-protein] C-acyltransferase (decarboxylating) (EC 2.3.1.41), encoded by Veillonella_sp_oral_taxon_158_str_F0412__.RAST.CDS.1955 and Veillonella_sp_oral_taxon_158_str_F0412__.RAST.CDS.1949.
- 12-methyl-3-oxo-tridecanoyl-ACP + proton + Nicotinamide adenine dinucleotide phosphate - reduced ⇌ 12-methyl-3-hydroxy-tridecanoyl-ACP + Nicotinamide adenine dinucleotide phosphate in the cytosol. 12-methyl-3-oxo-tridecanoyl-ACPNADP+ oxidoreductase (EC 1.1.1.100), encoded by Veillonella_sp_oral_taxon_158_str_F0412__.RAST.CDS.1952.
- 11-methyl-dodecanoyl-ACP + proton + Malonyl-[acyl-carrier protein] → 13-methyl-3-oxo-tetra-decanoyl-ACP + acyl carrier protein + Carbon dioxide in the cytosol. 11-methyl-dodecanoyl-ACPmalonyl-[acyl-carrier-protein] C-acyltransferase (decarboxylating) (EC 2.3.1.41), encoded by Veillonella_sp_oral_taxon_158_str_F0412__.RAST.CDS.1949 and Veillonella_sp_oral_taxon_158_str_F0412__.RAST.CDS.1955.
- 13-methyl-3-oxo-tetra-decanoyl-ACP + proton + Nicotinamide adenine dinucleotide phosphate - reduced ⇌ 13-methyl-3-hydroxy-tetra-decanoyl-ACP + Nicotinamide adenine dinucleotide phosphate in the cytosol. 13-methyl-3-oxo-tetra-decanoyl-ACPNADP+ oxidoreductase (EC 1.1.1.100), encoded by Veillonella_sp_oral_taxon_158_str_F0412__.RAST.CDS.1952.
- 13-methyl-3-hydroxy-tetra-decanoyl-ACP → 13-methyl-trans-tetra-dec-2-enoyl-ACP + Water in the cytosol. 13-methyl-3-hydroxy-tetra-decanoyl-ACP hydro-lyase (EC 4.2.1.59), no gene assigned.
- 13-methyl-trans-tetra-dec-2-enoyl-ACP + proton + Nicotinamide adenine dinucleotide phosphate - reduced → 13-methyl-tetra-decanoyl-ACP + Nicotinamide adenine dinucleotide phosphate in the cytosol. 13mtmrs2eACP[c][e]:nad[c]P+ oxidoreductase (A-specific) (EC 1.3.1.10), no gene assigned.
- 13-methyl-tetra-decanoyl-ACP + proton + Malonyl-[acyl-carrier protein] → 15-methyl-3-oxo-hexa-decanoyl-ACP + acyl carrier protein + Carbon dioxide in the cytosol. 13-methyl-tetra-decanoyl-ACPmalonyl-[acyl-carrier-protein] C-acyltransferase (decarboxylating) (EC 2.3.1.41), encoded by Veillonella_sp_oral_taxon_158_str_F0412__.RAST.CDS.1949 and Veillonella_sp_oral_taxon_158_str_F0412__.RAST.CDS.1955.
- 15-methyl-3-oxo-hexa-decanoyl-ACP + proton + Nicotinamide adenine dinucleotide phosphate - reduced ⇌ 15-methyl-3-hydroxy-hexa-decanoyl-ACP + Nicotinamide adenine dinucleotide phosphate in the cytosol. 15-methyl-3-oxo-hexa-decanoyl-ACPNADP+ oxidoreductase (EC 1.1.1.100), encoded by Veillonella_sp_oral_taxon_158_str_F0412__.RAST.CDS.1952.
- 15-methyl-3-hydroxy-hexa-decanoyl-ACP → 15-methyl-trans-hexa-dec-2-enoyl-ACP + Water in the cytosol. 15-methyl-3-hydroxy-hexa-decanoyl-ACP hydro-lyase (EC 4.2.1.59), no gene assigned.
- 15-methyl-trans-hexa-dec-2-enoyl-ACP + proton + Nicotinamide adenine dinucleotide - reduced → 15-methyl-hexa-decanoyl-ACP + Nicotinamide adenine dinucleotide in the cytosol. 15-methyl-trans-hexa-dec-2-enoyl-ACPNAD+ oxidoreductase (A-specific) (EC 1.3.1.9), no gene assigned.
- Decanoyl-ACP (n-C10:0ACP) + proton + Malonyl-[acyl-carrier protein] → 3-Oxododecanoyl-[acyl-carrier protein] + acyl carrier protein + Carbon dioxide in the cytosol. 3-oxoacyl-[acyl-carrier-protein] synthase (n-C12:0) (EC 2.3.1.41), encoded by Veillonella_sp_oral_taxon_158_str_F0412__.RAST.CDS.1955 and Veillonella_sp_oral_taxon_158_str_F0412__.RAST.CDS.1949.
- 3-Oxododecanoyl-[acyl-carrier protein] + proton + Nicotinamide adenine dinucleotide phosphate - reduced ⇌ (R)-3-Hydroxydodecanoyl-[acyl-carrier protein] + Nicotinamide adenine dinucleotide phosphate in the cytosol. 3-oxoacyl-[acyl-carrier-protein] reductase (n-C12:0) (EC 1.1.1.100), encoded by Veillonella_sp_oral_taxon_158_str_F0412__.RAST.CDS.1952.
- 12-methyl-tridecanoyl-ACP + proton + Malonyl-[acyl-carrier protein] → 14-methyl-3-oxo-pentadecanoyl-ACP + acyl carrier protein + Carbon dioxide in the cytosol. 12-methyl-tridecanoyl-ACPmalonyl-[acyl-carrier-protein] C-acyltransferase (decarboxylating) (EC 2.3.1.41), encoded by Veillonella_sp_oral_taxon_158_str_F0412__.RAST.CDS.1949 and Veillonella_sp_oral_taxon_158_str_F0412__.RAST.CDS.1955.
- 14-methyl-3-oxo-pentadecanoyl-ACP + proton + Nicotinamide adenine dinucleotide phosphate - reduced ⇌ 14-methyl-3-hydroxy-pentadecanoyl-ACP + Nicotinamide adenine dinucleotide phosphate in the cytosol. 14-methyl-3-oxo-pentadecanoyl-ACPNADP+ oxidoreductase (EC 1.1.1.100), encoded by Veillonella_sp_oral_taxon_158_str_F0412__.RAST.CDS.1952.
- proton + Malonyl-[acyl-carrier protein] + Myristoyl-ACP (n-C14:0ACP) → 3-Oxohexadecanoyl-[acyl-carrier protein] + acyl carrier protein + Carbon dioxide in the cytosol. 3-oxoacyl-[acyl-carrier-protein] synthase (n-C16:0) (EC 2.3.1.41), encoded by Veillonella_sp_oral_taxon_158_str_F0412__.RAST.CDS.1955 and Veillonella_sp_oral_taxon_158_str_F0412__.RAST.CDS.1949.
- 3-Oxohexadecanoyl-[acyl-carrier protein] + proton + Nicotinamide adenine dinucleotide phosphate - reduced ⇌ R-3-hydroxypalmitoyl-[acyl-carrier protein] + Nicotinamide adenine dinucleotide phosphate in the cytosol. 3-oxoacyl-[acyl-carrier-protein] reductase (n-C16:0) (EC 1.1.1.100), encoded by Veillonella_sp_oral_taxon_158_str_F0412__.RAST.CDS.1952.
- proton + Malonyl-[acyl-carrier protein] + Palmitoyl-ACP (n-C16:0ACP) → 3-Oxooctadecanoyl-[acyl-carrier protein] + acyl carrier protein + Carbon dioxide in the cytosol. 3-oxoacyl-[acyl-carrier-protein] synthase (n-C18:0) (EC 2.3.1.41), encoded by Veillonella_sp_oral_taxon_158_str_F0412__.RAST.CDS.1955 and Veillonella_sp_oral_taxon_158_str_F0412__.RAST.CDS.1949.
- 3-Oxooctadecanoyl-[acyl-carrier protein] + proton + Nicotinamide adenine dinucleotide phosphate - reduced ⇌ (R)-3-Hydroxyoctadecanoyl-[acyl-carrier protein] + Nicotinamide adenine dinucleotide phosphate in the cytosol. 3-oxoacyl-[acyl-carrier-protein] reductase (n-C18:0) (EC 1.1.1.100), encoded by Veillonella_sp_oral_taxon_158_str_F0412__.RAST.CDS.1952.
- 2-methylpropionyl-ACP,isobutyryl-ACP + proton + Malonyl-[acyl-carrier protein] → 4-methyl-3-oxo-pentanoyl-ACP + acyl carrier protein + Carbon dioxide in the cytosol. 2-methylpropionyl-ACPmalonyl-[acyl-carrier-protein] C-acyltransferase (decarboxylating) (EC 2.3.1.41), encoded by Veillonella_sp_oral_taxon_158_str_F0412__.RAST.CDS.1955 and Veillonella_sp_oral_taxon_158_str_F0412__.RAST.CDS.1949.
- 4-methyl-3-oxo-pentanoyl-ACP + proton + Nicotinamide adenine dinucleotide phosphate - reduced ⇌ 4-methyl-3-hydroxy-pentanoyl-ACP + Nicotinamide adenine dinucleotide phosphate in the cytosol. 4-methyl-3-oxo-pentanoyl-ACPNADP+ oxidoreductase (EC 1.1.1.100), encoded by Veillonella_sp_oral_taxon_158_str_F0412__.RAST.CDS.1952.
- 3-methylbutanoyl-ACP,isovaleryl-ACP + proton + Malonyl-[acyl-carrier protein] → 5-methyl-3-oxo-hexanoyl-ACP + acyl carrier protein + Carbon dioxide in the cytosol. 3-methylbutanoyl-ACPmalonyl-[acyl-carrier-protein] C-acyltransferase (decarboxylating) (EC 2.3.1.41), encoded by Veillonella_sp_oral_taxon_158_str_F0412__.RAST.CDS.1949 and Veillonella_sp_oral_taxon_158_str_F0412__.RAST.CDS.1955.
- 5-methyl-3-oxo-hexanoyl-ACP + proton + Nicotinamide adenine dinucleotide phosphate - reduced ⇌ 5-methyl-3-hydroxy-hexanoyl-ACP + Nicotinamide adenine dinucleotide phosphate in the cytosol. 5-methyl-3-oxo-hexanoyl-ACPNADP+ oxidoreductase (EC 1.1.1.100), encoded by Veillonella_sp_oral_taxon_158_str_F0412__.RAST.CDS.1952.
- 5-methyl-3-hydroxy-hexanoyl-ACP → 5-methyl-trans-hex-2-enoyl-ACP + Water in the cytosol. 5-methyl-3-hydroxy-hexanoyl-ACP hydro-lyase (EC 4.2.1.59), no gene assigned.
- 5-methyl-trans-hex-2-enoyl-ACP + proton + Nicotinamide adenine dinucleotide - reduced → 5-methyl-hexanoyl-ACP + Nicotinamide adenine dinucleotide in the cytosol. 5-methyl-trans-hex-2-enoyl-ACPNAD+ oxidoreductase (A-specific) (EC 1.3.1.9), no gene assigned.
- 5-methyl-hexanoyl-ACP + proton + Malonyl-[acyl-carrier protein] → 7-methyl-3-oxo-octanoyl-ACP + acyl carrier protein + Carbon dioxide in the cytosol. 5-methyl-hexanoyl-ACPmalonyl-[acyl-carrier-protein] C-acyltransferase (decarboxylating) (EC 2.3.1.41), encoded by Veillonella_sp_oral_taxon_158_str_F0412__.RAST.CDS.1949 and Veillonella_sp_oral_taxon_158_str_F0412__.RAST.CDS.1955.
- 7-methyl-3-oxo-octanoyl-ACP + proton + Nicotinamide adenine dinucleotide phosphate - reduced ⇌ 7-methyl-3-hydroxy-octanoyl-ACP + Nicotinamide adenine dinucleotide phosphate in the cytosol. 7-methyl-3-oxo-octanoyl-ACPNADP+ oxidoreductase (EC 1.1.1.100), encoded by Veillonella_sp_oral_taxon_158_str_F0412__.RAST.CDS.1952.
- 7-methyl-3-hydroxy-octanoyl-ACP → 7-methyl-trans-oct-2-enoyl-ACP + Water in the cytosol. 7-methyl-3-hydroxy-octanoyl-ACP hydro-lyase (EC 4.2.1.59), no gene assigned.
- 7-methyl-trans-oct-2-enoyl-ACP + proton + Nicotinamide adenine dinucleotide - reduced → 7-methyl-octanoyl-ACP + Nicotinamide adenine dinucleotide in the cytosol. 7-methyl-trans-oct-2-enoyl-ACPNAD+ oxidoreductase (A-specific) (EC 1.3.1.9), no gene assigned.
- 7-methyl-octanoyl-ACP + proton + Malonyl-[acyl-carrier protein] → 9-methyl-3-oxo-decanoyl-ACP + acyl carrier protein + Carbon dioxide in the cytosol. 7-methyl-octanoyl-ACPmalonyl-[acyl-carrier-protein] C-acyltransferase (decarboxylating) (EC 2.3.1.41), encoded by Veillonella_sp_oral_taxon_158_str_F0412__.RAST.CDS.1955 and Veillonella_sp_oral_taxon_158_str_F0412__.RAST.CDS.1949.
- 9-methyl-3-oxo-decanoyl-ACP + proton + Nicotinamide adenine dinucleotide phosphate - reduced ⇌ 9-methyl-3-hydroxy-decanoyl-ACP + Nicotinamide adenine dinucleotide phosphate in the cytosol. 9-methyl-3-oxo-decanoyl-ACPNADP+ oxidoreductase (EC 1.1.1.100), encoded by Veillonella_sp_oral_taxon_158_str_F0412__.RAST.CDS.1952.
- 9-methyl-3-hydroxy-decanoyl-ACP → 9-methyl-trans-dec-2-enoyl-ACP + Water in the cytosol. 9-methyl-3-hydroxy-decanoyl-ACP hydro-lyase (EC 4.2.1.59), no gene assigned.
- 9-methyl-trans-dec-2-enoyl-ACP + proton + Nicotinamide adenine dinucleotide - reduced → 9-methyl-decanoyl-ACP + Nicotinamide adenine dinucleotide in the cytosol. 9-methyl-trans-dec-2-enoyl-ACPNAD+ oxidoreductase (A-specific) (EC 1.3.1.9), no gene assigned.
- 9-methyl-decanoyl-ACP + proton + Malonyl-[acyl-carrier protein] → 11-methyl-3-oxo-dodecanoyl-ACP + acyl carrier protein + Carbon dioxide in the cytosol. 9-methyl-decanoyl-ACPmalonyl-[acyl-carrier-protein] C-acyltransferase (decarboxylating) (EC 2.3.1.41), encoded by Veillonella_sp_oral_taxon_158_str_F0412__.RAST.CDS.1949 and Veillonella_sp_oral_taxon_158_str_F0412__.RAST.CDS.1955.
- 11-methyl-3-oxo-dodecanoyl-ACP + proton + Nicotinamide adenine dinucleotide phosphate - reduced ⇌ 11-methyl-3-hydroxy-dodecanoyl-ACP + Nicotinamide adenine dinucleotide phosphate in the cytosol. 11-methyl-3-oxo-dodecanoyl-ACPNADP+ oxidoreductase (EC 1.1.1.100), encoded by Veillonella_sp_oral_taxon_158_str_F0412__.RAST.CDS.1952.
- 11-methyl-3-hydroxy-dodecanoyl-ACP → 11-methyl-trans-dodec-2-enoyl-ACP + Water in the cytosol. 11-methyl-3-hydroxy-dodecanoyl-ACP hydro-lyase (EC 4.2.1.59), no gene assigned.
- 11-methyl-trans-dodec-2-enoyl-ACP + proton + Nicotinamide adenine dinucleotide phosphate - reduced → 11-methyl-dodecanoyl-ACP + Nicotinamide adenine dinucleotide phosphate in the cytosol. 11mtddec2eACP[c][e]:nad[c]P+ oxidoreductase (A-specific) (EC 1.3.1.10), no gene assigned.
- 2-methylbutanoyl-ACP,2-methylbutyryl-ACP + proton + Malonyl-[acyl-carrier protein] → 4-methyl-3-oxo-hexanoyl-ACP + acyl carrier protein + Carbon dioxide in the cytosol. 4-methyl-3-oxo-hexanoyl-ACPmalonyl-[acyl-carrier-protein] C-acyltransferase (decarboxylating) (EC 2.3.1.41), encoded by Veillonella_sp_oral_taxon_158_str_F0412__.RAST.CDS.1955 and Veillonella_sp_oral_taxon_158_str_F0412__.RAST.CDS.1949.
- 4-methyl-3-oxo-hexanoyl-ACP + proton + Nicotinamide adenine dinucleotide phosphate - reduced ⇌ 4-methyl-3-hydroxy-hexanoyl-ACP + Nicotinamide adenine dinucleotide phosphate in the cytosol. 4-methyl-3-oxo-hexanoyl-ACPNADP+ oxidoreductase (EC 1.1.1.100), encoded by Veillonella_sp_oral_taxon_158_str_F0412__.RAST.CDS.1952.
- 4-methyl-3-hydroxy-hexanoyl-ACP → 4-methyl-trans-hex-2-enoyl-ACP + Water in the cytosol. 4-methyl-3-hydroxy-hexanoyl-ACP hydro-lyase (EC 4.2.1.59), no gene assigned.
- 4-methyl-trans-hex-2-enoyl-ACP + proton + Nicotinamide adenine dinucleotide - reduced → 4-methyl-hexanoyl-ACP + Nicotinamide adenine dinucleotide in the cytosol. 4-methyl-trans-hex-2-enoyl-ACPNAD+ oxidoreductase (A-specific) (EC 1.3.1.9), no gene assigned.
- 4-methyl-hexanoyl-ACP + proton + Malonyl-[acyl-carrier protein] → 6-methyl-3-oxo-octanoyl-ACP + acyl carrier protein + Carbon dioxide in the cytosol. 4-methyl-hexanoyl-ACPmalonyl-[acyl-carrier-protein] C-acyltransferase (decarboxylating) (EC 2.3.1.41), encoded by Veillonella_sp_oral_taxon_158_str_F0412__.RAST.CDS.1955 and Veillonella_sp_oral_taxon_158_str_F0412__.RAST.CDS.1949.
- 6-methyl-3-oxo-octanoyl-ACP + proton + Nicotinamide adenine dinucleotide phosphate - reduced ⇌ 6-methyl-3-hydroxy-octanoyl-ACP + Nicotinamide adenine dinucleotide phosphate in the cytosol. 6-methyl-3-oxo-octanoyl-ACPNADP+ oxidoreductase (EC 1.1.1.100), encoded by Veillonella_sp_oral_taxon_158_str_F0412__.RAST.CDS.1952.
- 6-methyl-3-hydroxy-octanoyl-ACP → 6-methyl-trans-oct-2-enoyl-ACP + Water in the cytosol. 6-methyl-3-hydroxy-octanoyl-ACP hydro-lyase (EC 4.2.1.59), no gene assigned.
- 6-methyl-trans-oct-2-enoyl-ACP + proton + Nicotinamide adenine dinucleotide - reduced → 6-methyl-octanoyl-ACP + Nicotinamide adenine dinucleotide in the cytosol. 6-methyl-trans-oct-2-enoyl-ACPNAD+ oxidoreductase (A-specific) (EC 1.3.1.9), no gene assigned.
- 6-methyl-octanoyl-ACP + proton + Malonyl-[acyl-carrier protein] → 8-methyl-3-oxo-decanoyl-ACP + acyl carrier protein + Carbon dioxide in the cytosol. 6-methyl-octanoyl-ACPmalonyl-[acyl-carrier-protein] C-acyltransferase (decarboxylating) (EC 2.3.1.41), encoded by Veillonella_sp_oral_taxon_158_str_F0412__.RAST.CDS.1949 and Veillonella_sp_oral_taxon_158_str_F0412__.RAST.CDS.1955.
- 8-methyl-3-oxo-decanoyl-ACP + proton + Nicotinamide adenine dinucleotide phosphate - reduced ⇌ 8-methyl-3-hydroxy-decanoyl-ACP + Nicotinamide adenine dinucleotide phosphate in the cytosol. 8-methyl-3-oxo-decanoyl-ACPNADP+ oxidoreductase (EC 1.1.1.100), encoded by Veillonella_sp_oral_taxon_158_str_F0412__.RAST.CDS.1952.
- 8-methyl-3-hydroxy-decanoyl-ACP → 8-methyl-trans-dec-2-enoyl-ACP + Water in the cytosol. 8-methyl-3-hydroxy-decanoyl-ACP hydro-lyase (EC 4.2.1.59), no gene assigned.
- 8-methyl-trans-dec-2-enoyl-ACP + proton + Nicotinamide adenine dinucleotide - reduced → 8-methyl-decanoyl-ACP + Nicotinamide adenine dinucleotide in the cytosol. 8-methyl-trans-dec-2-enoyl-ACPNAD+ oxidoreductase (A-specific) (EC 1.3.1.9), no gene assigned.
- 8-methyl-decanoyl-ACP + proton + Malonyl-[acyl-carrier protein] → 10-methyl-3-oxo-dodecanoyl-ACP + acyl carrier protein + Carbon dioxide in the cytosol. 8-methyl-decanoyl-ACPmalonyl-[acyl-carrier-protein] C-acyltransferase (decarboxylating) (EC 2.3.1.41), encoded by Veillonella_sp_oral_taxon_158_str_F0412__.RAST.CDS.1955 and Veillonella_sp_oral_taxon_158_str_F0412__.RAST.CDS.1949.
- 10-methyl-3-oxo-dodecanoyl-ACP + proton + Nicotinamide adenine dinucleotide phosphate - reduced ⇌ 10-methyl-3-hydroxy-dodecanoyl-ACP + Nicotinamide adenine dinucleotide phosphate in the cytosol. 10-methyl-3-oxo-dodecanoyl-ACPNADP+ oxidoreductase (EC 1.1.1.100), encoded by Veillonella_sp_oral_taxon_158_str_F0412__.RAST.CDS.1952.
- 4-methyl-pentanoyl-ACP + proton + Malonyl-[acyl-carrier protein] → 6-methyl-3-oxo-heptanoyl-ACP + acyl carrier protein + Carbon dioxide in the cytosol. 4-methyl-pentanoyl-ACPmalonyl-[acyl-carrier-protein] C-acyltransferase (decarboxylating) (EC 2.3.1.41), encoded by Veillonella_sp_oral_taxon_158_str_F0412__.RAST.CDS.1949 and Veillonella_sp_oral_taxon_158_str_F0412__.RAST.CDS.1955.
- 6-methyl-3-oxo-heptanoyl-ACP + proton + Nicotinamide adenine dinucleotide phosphate - reduced ⇌ 6-methyl-3-hydroxy-heptanoyl-ACP + Nicotinamide adenine dinucleotide phosphate in the cytosol. 6-methyl-3-oxo-heptanoyl-ACPNADP+ oxidoreductase (EC 1.1.1.100), encoded by Veillonella_sp_oral_taxon_158_str_F0412__.RAST.CDS.1952.
- Butyryl-ACP (n-C4:0ACP) + proton + Malonyl-[acyl-carrier protein] → 3-Oxohexanoyl-[acyl-carrier protein] + acyl carrier protein + Carbon dioxide in the cytosol. 3-oxoacyl-[acyl-carrier-protein] synthase (n-C6:0) (EC 2.3.1.41), encoded by Veillonella_sp_oral_taxon_158_str_F0412__.RAST.CDS.1949 and Veillonella_sp_oral_taxon_158_str_F0412__.RAST.CDS.1955.
- 3-Oxohexanoyl-[acyl-carrier protein] + proton + Nicotinamide adenine dinucleotide phosphate - reduced ⇌ (R)-3-Hydroxyhexanoyl-[acyl-carrier protein] + Nicotinamide adenine dinucleotide phosphate in the cytosol. 3-oxoacyl-[acyl-carrier-protein] reductase (n-C6:0) (EC 1.1.1.100), encoded by Veillonella_sp_oral_taxon_158_str_F0412__.RAST.CDS.1952.
- 6-methyl-heptanoyl-ACP + proton + Malonyl-[acyl-carrier protein] → 8-methyl-3-oxo-nonanoyl-ACP + acyl carrier protein + Carbon dioxide in the cytosol. 6-methyl-heptanoyl-ACPmalonyl-[acyl-carrier-protein] C-acyltransferase (decarboxylating) (EC 2.3.1.41), encoded by Veillonella_sp_oral_taxon_158_str_F0412__.RAST.CDS.1949 and Veillonella_sp_oral_taxon_158_str_F0412__.RAST.CDS.1955.
- 8-methyl-3-oxo-nonanoyl-ACP + proton + Nicotinamide adenine dinucleotide phosphate - reduced ⇌ 8-methyl-3-hydroxy-nonanoyl-ACP + Nicotinamide adenine dinucleotide phosphate in the cytosol. 8-methyl-3-oxo-nonanoyl-ACPNADP+ oxidoreductase (EC 1.1.1.100), encoded by Veillonella_sp_oral_taxon_158_str_F0412__.RAST.CDS.1952.
- proton + Hexanoyl-ACP (n-C6:0ACP) + Malonyl-[acyl-carrier protein] → 3-Oxooctanoyl-[acyl-carrier protein] + acyl carrier protein + Carbon dioxide in the cytosol. 3-oxoacyl-[acyl-carrier-protein] synthase (n-C8:0) (EC 2.3.1.41), encoded by Veillonella_sp_oral_taxon_158_str_F0412__.RAST.CDS.1955 and Veillonella_sp_oral_taxon_158_str_F0412__.RAST.CDS.1949.
- 3-Oxooctanoyl-[acyl-carrier protein] + proton + Nicotinamide adenine dinucleotide phosphate - reduced ⇌ (R)-3-Hydroxyoctanoyl-[acyl-carrier protein] + Nicotinamide adenine dinucleotide phosphate in the cytosol. 3-oxoacyl-[acyl-carrier-protein] reductase (n-C8:0) (EC 1.1.1.100), encoded by Veillonella_sp_oral_taxon_158_str_F0412__.RAST.CDS.1952.
- 8-methyl-nonanoyl-ACP + proton + Malonyl-[acyl-carrier protein] → 10-methyl-3-oxo-undecanoyl-ACP + acyl carrier protein + Carbon dioxide in the cytosol. 8-methyl-nonanoyl-ACPmalonyl-[acyl-carrier-protein] C-acyltransferase (decarboxylating) (EC 2.3.1.41), encoded by Veillonella_sp_oral_taxon_158_str_F0412__.RAST.CDS.1955 and Veillonella_sp_oral_taxon_158_str_F0412__.RAST.CDS.1949.
- 10-methyl-3-oxo-undecanoyl-ACP + proton + Nicotinamide adenine dinucleotide phosphate - reduced ⇌ 10-methyl-3-hydroxy-undecanoyl-ACP + Nicotinamide adenine dinucleotide phosphate in the cytosol. 10-methyl-3-oxo-undecanoyl-ACPNADP+ oxidoreductase (EC 1.1.1.100), encoded by Veillonella_sp_oral_taxon_158_str_F0412__.RAST.CDS.1952.
- Acetyl-ACP + proton + Malonyl-[acyl-carrier protein] → acyl carrier protein + Acetoacetyl-ACP + Carbon dioxide in the cytosol. beta-ketoacyl-ACP synthase (EC 2.3.1.41), encoded by Veillonella_sp_oral_taxon_158_str_F0412__.RAST.CDS.1949 and Veillonella_sp_oral_taxon_158_str_F0412__.RAST.CDS.1955.
- Acetoacetyl-ACP + proton + Nicotinamide adenine dinucleotide phosphate - reduced ⇌ (3R)-3-Hydroxyacyl-[acyl-carrier protein] + Nicotinamide adenine dinucleotide phosphate in the cytosol. 3-oxoacyl-[acyl-carrier-protein] reductase (n-C4:0) (EC 1.1.1.100), encoded by Veillonella_sp_oral_taxon_158_str_F0412__.RAST.CDS.1952.

Subsystem: Fatty acid synthesis